Inositol phosphate metabolism - Betaproteobacteria bacterium UKL13-2
KEGG pathway beb00562
Organism: Betaproteobacteria bacterium UKL13-2 (Prokaryotes > Bacteria > Betaproteobacteria > unclassified Betaproteobacteria)
Derived from the reference map by orthology, which does not show that the pathway is active here.
Class: Metabolism > Carbohydrate metabolism

## Reactions
* 1D-myo-Inositol 3-phosphate => myo-Inositol. 1D-myo-Inositol 3-phosphate + H2O <=> myo-Inositol + Orthophosphate (R01187, EC 3.1.3.25). Catalysed by myo-inositol-1(or 4)-monophosphatase: AEM42_00745, AEM42_13550.
* Inositol 1-phosphate => myo-Inositol. Inositol 1-phosphate + H2O <=> myo-Inositol + Orthophosphate (R01185, EC 3.1.3.25). Catalysed by myo-inositol-1(or 4)-monophosphatase: AEM42_00745, AEM42_13550.
* 3-Oxopropanoate => Acetyl-CoA. 3-Oxopropanoate + CoA + NAD+ <=> Acetyl-CoA + CO2 + NADH + H+ (R00705, EC 1.2.1.18, 1.2.1.27). Catalysed by malonate-semialdehyde dehydrogenase (acetylating) / methylmalonate-semialdehyde dehydrogenase: AEM42_09595.
* 3-Oxopropanoate => Acetyl-CoA. 3-Oxopropanoate + CoA + NADP+ <=> Acetyl-CoA + CO2 + NADPH + H+ (R00706, EC 1.2.1.18). Catalysed by malonate-semialdehyde dehydrogenase (acetylating) / methylmalonate-semialdehyde dehydrogenase: AEM42_09595.
* Glycerone phosphate => D-Glyceraldehyde 3-phosphate. D-Glyceraldehyde 3-phosphate <=> Glycerone phosphate (R01015, EC 5.3.1.1). Catalysed by triosephosphate isomerase (TIM): AEM42_11885.
* myo-Inositol 4-phosphate => myo-Inositol. myo-Inositol 4-phosphate + H2O <=> myo-Inositol + Orthophosphate (R01186, EC 3.1.3.25). Catalysed by myo-inositol-1(or 4)-monophosphatase: AEM42_00745, AEM42_13550.
